Terpenoid backbone biosynthesis in an organism or community that the file does not name
Subsystem of ModelinRefCondition_ncam (SystemsBioinformatics/cbmpy), a genome-scale metabolic model of an organism or community that the file does not name. It holds 3 reactions.
The model file names no subsystems; reactions are grouped by the subsystem or pathway that their identifiers have in BiGG, VMH, KEGG or MetaCyc, so a group may be only a fragment of its pathway.

reaction | equation | compartment | EC | gene rule | PMID
MECDPDH_syn: 2C-methyl-D-erythritol 2,4 cyclodiphosphate dehydratase | NADPH + 2-C-methyl-D-erythritol 2,4-cyclodiphosphate -> H2O + NADP+ + 1-hydroxy-2-methyl-2-(E)-butenyl 4-diphosphate | cytosol | - | - | -
IPDPS_syn: 1-hydroxy-2-methyl-2-(E)-butenyl 4-diphosphate reductase (ipdp) | H+ + NADPH + 1-hydroxy-2-methyl-2-(E)-butenyl 4-diphosphate -> H2O + NADP+ + Isopentenyl diphosphate | cytosol | 1.17.1.2 | - | -
DMPPS_syn: 1-hydroxy-2-methyl-2-(E)-butenyl 4-diphosphate reductase (dmpp) | H+ + NADPH + 1-hydroxy-2-methyl-2-(E)-butenyl 4-diphosphate -> H2O + NADP+ + Dimethylallyl diphosphate | cytosol | 1.17.1.2 | - | -